Pentose and glucuronate interconversions in Ligilactobacillus murinus
Subsystem of Lactobacillus murinus strain UBA3411 (Tjmoutinho/Lactobacillus), a genome-scale metabolic model of Ligilactobacillus murinus. It holds 10 reactions and 12 genes.
The model file names no subsystems; reactions are grouped by the subsystem or pathway that their identifiers have in BiGG, VMH, KEGG or MetaCyc, so a group may be only a fragment of its pathway.

- ATP + D-Ribulose <=> ADP + H+ + D-Ribulose5-phosphate in the cytosol. ATP:D-ribulose 5-phosphotransferase (EC 2.7.1.16, 2.7.1.47), encoded by 1622_._17_._peg_._730.
- Xylose <=> D-Lyxulose in the cytosol. D-xylose aldose-ketose-isomerase (EC 5.3.1.5), encoded by 1622_._17_._peg_._615.
- UTP + Glucose-1-phosphate <=> PPi + UDP-glucose in the cytosol. UTP:alpha-D-glucose-1-phosphate uridylyltransferase (EC 2.7.7.9), encoded by 1622_._17_._peg_._1837.
- H2O + Digalacturonate <=> 2 D-Galacturonate in the cytosol. rxn05122 (EC 3.2.1.67), encoded by 1622_._17_._peg_._773.
- NADP + L-Lyxitol <=> NADPH + H+ + L-Arabinose in the cytosol. L-Arabitol:NADP+ 1-oxidoreductase (EC 1.1.1.21), encoded by 1622_._17_._peg_._620.
- L-Arabinose <=> L-Ribulose in the cytosol. L-Arabinose aldose-ketose-isomerase (EC 5.3.1.4), encoded by 1622_._17_._peg_._728 or 1622_._17_._peg_._695.
- ATP + L-Ribulose <=> ADP + H+ + L-ribulose-5-phosphate in the cytosol. ATP:L-ribulose 5-phosphotransferase (EC 2.7.1.16), encoded by 1622_._17_._peg_._730.
- L-ribulose-5-phosphate <=> D-Xylulose5-phosphate in the cytosol. L-ribulose-5-phosphate 4-epimerase (EC 5.1.3.4), encoded by 1622_._17_._peg_._1809 or 1622_._17_._peg_._729.
- L-ribulose-5-phosphate <=> L-Xylulose 5-phosphate in the cytosol. L-ribulose-5-phosphate 3-epimerase (EC 5.-.-.-, 5.1.3.1, 5.1.3.22), encoded by 1622_._17_._peg_._1800.
- L-Xylulose 1-phosphate <=> Glycerone-phosphate + Glycolaldehyde in the cytosol. L-xylulose 1-phosphate glycolaldehyde-lyase (glycerone-phosphate-forming) (EC 4.1.2.19), encoded by 1622_._17_._peg_._1792 or 1622_._17_._peg_._441.

Genes: 1622_._17_._peg_._1809, 1622_._17_._peg_._729, 1622_._17_._peg_._730, 1622_._17_._peg_._728, 1622_._17_._peg_._695, 1622_._17_._peg_._615, 1622_._17_._peg_._1837, 1622_._17_._peg_._773, 1622_._17_._peg_._1800, 1622_._17_._peg_._620, 1622_._17_._peg_._1792, 1622_._17_._peg_._441